Model Exported from COBRA Toolbox (emilpaulitz/PCM): MetaCyc:glyoxylate cycle
Organism: an organism or community that the file does not name
5 reactions and 2 genes.

1. (S)-malate:NAD+ oxidoreductase, EC 1.1.1.37
   Malate + Nicotinamide adenine dinucleotide + 0.00206286 prot_G00916 -> Nicotinamide adenine dinucleotide - reduced + Oxaloacetate + H+, proton  (chloroplast)
   Genes: ATSus_1_3G43540

2. (S)-malate:NAD+ oxidoreductase (reversible), EC 1.1.1.37
   Nicotinamide adenine dinucleotide - reduced + Oxaloacetate + H+, proton + 0.0021426 prot_G00916 -> Malate + Nicotinamide adenine dinucleotide  (chloroplast)
   Genes: ATSus_1_3G43540

3. acetyl-CoA:oxaloacetate C-acetyltransferase (thioester-hydrolysing), EC 2.3.3.1, 2.3.3.3, 2.3.3.5, 2.3.3.16
   H2O, water + [FA0705] CoA 2:0 [Acetyl coenzyme A] + Oxaloacetate + 0.447505 prot_standard -> H+, proton + Citrate + Coenzyme A  (chloroplast)

4. citrate hydro-lyase (cis-aconitate-forming), EC 4.2.1.3
   Citrate + 4.73255 prot_G00582 -> H2O, water + cis-Aconitate  (chloroplast)
   Genes: ATSus_1_2G13760

5. citrate hydro-lyase (cis-aconitate-forming) (reversible), EC 4.2.1.3
   H2O, water + cis-Aconitate + 4.82356 prot_G00582 -> Citrate  (chloroplast)
   Genes: ATSus_1_2G13760